One subsystem of Generated from BioCyc Pathway/Genome Database (bernardnguyen/RetSynth), a genome-scale metabolic model of an organism or community that the file does not name: 3 reactions and 3 genes.

1. CDPglucose 4,6-hydro-lyase, EC 4.2.1.45
   CDP-alpha-D-glucose => H2O + CDP-4-dehydro-6-deoxy-D-glucose  (CCO-CYTOSOL)
   Genes: G-10507

2. 1.17.1.1-RXN-CPD-1078/NAD/WATER//CPD-658/NADH/PROTON.40.
   CDP-4-dehydro-6-deoxy-D-glucose + NADH + H+ => CDP-4-dehydro-3,6-dideoxy-D-glucose + NAD+ + H2O  (CCO-CYTOSOL)
   Genes: G-10512 and G-10513

3. 1.17.1.1-RXN-CPD-1078/NADP/WATER//CPD-658/NADPH/PROTON.42.
   CDP-4-dehydro-6-deoxy-D-glucose + NADPH + H+ => CDP-4-dehydro-3,6-dideoxy-D-glucose + NADP+ + H2O  (CCO-CYTOSOL)
   Genes: G-10512 and G-10513

Subsystem: PWY-5833, PWY-5823